SRR9206222.asm1 (Gibbons-Lab/2021_microbiome_course_data): Carbohydrates and related molecules
Organism: an organism or community that the file does not name
9 reactions and 8 genes.
The model file names no subsystems; reactions are grouped by the subsystem or pathway that their identifiers have in BiGG, VMH, KEGG or MetaCyc, so a group may be only a fragment of its pathway.

1. Arabinose reductase, EC 1.1.1.2, 1.1.1.21
   L-Arabinose + H+ + NADPH <-> L Arabinitol + NADP+  (cytosol)
   Genes: k141_54_88

2. Galactarate dehydratase, EC 4.2.1.42
   D Galactarate -> 5 Dehydro 4 deoxy D glucarate + H2O  (cytosol)
   Genes: k141_16_26

3. 5 dehydro 4 deoxyglucarate dehydratase
   5 Dehydro 4 deoxy D glucarate + H+ -> 2 5 Dioxopentanoate + CO2 + H2O  (cytosol)

4. Glyoxalate carboligase, EC 4.1.1.47
   2 Glyoxylate + H+ -> 2 Hydroxy 3 oxopropanoate + CO2  (cytosol)
   Genes: k141_74_6

5. 2 hydroxy 3 oxopropionate reductase  NAD, EC 1.1.1.60
   (R)-Glycerate + NAD+ <-> 2 Hydroxy 3 oxopropanoate + H+ + NADH  (cytosol)

6. Inositol catabolic reactions  lumped
   2-Inosose + ATP -> ADP + Dihydroxyacetone phosphate + 2 H+ + Malonate semialdehyde  (cytosol)
   Genes: k141_34_70 and k141_62_2 and k141_74_6

7. Alpha N arabinofuranosidase
   Alpha L Arabinan + 3 H2O -> 3 L-Arabinose  (extracellular space)
   Genes: k141_60_192

8. B phosphoglucomutase, EC 5.4.2.6
   Beta D glucose 6 phosphate <-> Beta D Glucose 1 phosphate  (cytosol)
   Genes: k141_102_38

9. Succinate dehydrogenase
   FADH2 [cytosol] + 2 H+ [extracellular space] + Menaquinone 7 [cytosol] -> FAD [cytosol] + 2 H+ [cytosol] + Menaquinol 7 [cytosol]
   Genes: k141_91_157

Genes: k141_54_88, k141_16_26, k141_74_6, k141_34_70, k141_62_2, k141_60_192, k141_102_38, k141_91_157